2,4,6-trichlorophenol degradation in an organism or community that the file does not name
Subsystem of Cecum.out.p_ctg.gfa.seq.fa.len.circular.fa.009 (ParkinsonLab/ChickenGIT_modeling), a genome-scale metabolic model of an organism or community that the file does not name. It holds 3 reactions and 1 gene.

1. 3-oxoadipate:NAD+ oxidoreductase (rxn02141_c0), EC 1.3.1.32
   H+ + NADH + Maleylacetate => NAD + 3-Oxoadipate  (cytosol)
   Genes: Cecum_out_p_ctg_gfa_seq_fa_len_circular__186080_184671

2. 3-oxoadipate:NADP+ oxidoreductase (rxn02142_c0), EC 1.3.1.32
   H+ + NADPH + Maleylacetate => NADP + 3-Oxoadipate  (cytosol)
   Genes: Cecum_out_p_ctg_gfa_seq_fa_len_circular__186080_184671

3. maleylacetate reductase (rxn16086_c0), EC 1.3.1.32
   H+ + NADH + 5-Methylmaleylacetate => NAD + 2-Methyl-3-oxoadipate  (cytosol)
   Genes: Cecum_out_p_ctg_gfa_seq_fa_len_circular__186080_184671